One subsystem of KBase model GCF_000347695.1, a genome-scale metabolic model of Bifidobacterium thermophilum RBL67: 4 reactions and 4 genes.
The model file names no subsystems; reactions are grouped by the subsystem or pathway that their identifiers have in BiGG, VMH, KEGG or MetaCyc, so a group may be only a fragment of its pathway.

1. propanoyl-CoA:formate C-propanoyltransferase, EC 2.3.1.-, 2.3.1.54
   CoA + 2-Oxobutyrate <=> Formate + Propionyl-CoA  (cytosol)
   Genes: D805_RS03425

2. propanoyl-CoA:phosphate propanoyltransferase, EC 2.3.1.-, 2.3.1.222, 2.3.1.8
   Phosphate + Propionyl-CoA <=> CoA + Propionyl phosphate  (cytosol)
   Genes: D805_RS04030

3. ATP:propanoate phosphotransferase, EC 2.7.2.1, 2.7.2.15
   ATP + Propionate <=> ADP + Propionyl phosphate  (cytosol)
   Genes: D805_RS04025

4. Propane-1,2-diol:NAD+ oxidoreductase, EC 1.1.1.77
   NAD + 1,2-Propanediol <=> NADH + H+ + L-Lactaldehyde  (cytosol)
   Genes: D805_RS06185

Genes: D805_RS03425, D805_RS04030, D805_RS06185, D805_RS04025

Subsystem: Propanoate metabolism